# Biosynthesis of nucleotide sugars - Erwinia tracheiphila
KEGG pathway etp01250
Organism: Erwinia tracheiphila (Prokaryotes > Bacteria > Enterobacteria > Erwinia)
Derived from the reference map by orthology, which does not show that the pathway is active here.
Only part of this genome's gene assignments is listed here.
Class: Pathway map

[UDP-MurNAc biosynthesis, Fru-6P => UDP-MurNAc (module M00995, complete in this genome)]
(1) D-Fructose 6-phosphate => D-Glucosamine 6-phosphate. L-Glutamine + D-Fructose 6-phosphate <=> L-Glutamate + D-Glucosamine 6-phosphate (R00768, EC 2.6.1.16). Catalysed by glutamine---fructose-6-phosphate transaminase (isomerizing): glmS (LU633_00535).
(2) D-Glucosamine 6-phosphate => alpha-D-Glucosamine 1-phosphate. alpha-D-Glucosamine 1-phosphate <=> D-Glucosamine 6-phosphate (R02060, EC 5.4.2.10). Catalysed by phosphoglucosamine mutase: glmM (LU633_03885).
(3) alpha-D-Glucosamine 1-phosphate => N-Acetyl-alpha-D-glucosamine 1-phosphate. Acetyl-CoA + alpha-D-Glucosamine 1-phosphate <=> CoA + N-Acetyl-alpha-D-glucosamine 1-phosphate (R05332, EC 2.3.1.157). Catalysed by bifunctional UDP-N-acetylglucosamine pyrophosphorylase / glucosamine-1-phosphate N-acetyltransferase: glmU (LU633_00530).
(4) N-Acetyl-alpha-D-glucosamine 1-phosphate => UDP-N-acetyl-alpha-D-glucosamine. UTP + N-Acetyl-alpha-D-glucosamine 1-phosphate <=> Diphosphate + UDP-N-acetyl-alpha-D-glucosamine (R00416, EC 2.7.7.23). Catalysed by bifunctional UDP-N-acetylglucosamine pyrophosphorylase / glucosamine-1-phosphate N-acetyltransferase: glmU.
(5) UDP-N-acetyl-alpha-D-glucosamine => UDP-N-acetyl-3-(1-carboxyvinyl)-D-glucosamine. Phosphoenolpyruvate + UDP-N-acetyl-alpha-D-glucosamine <=> UDP-N-acetyl-3-(1-carboxyvinyl)-D-glucosamine + Orthophosphate (R00660, EC 2.5.1.7). Catalysed by UDP-N-acetylglucosamine 1-carboxyvinyltransferase: murA (LU633_03805).
(6) UDP-N-acetyl-3-(1-carboxyvinyl)-D-glucosamine => UDP-N-acetylmuramate. UDP-N-acetylmuramate + NAD+ <=> UDP-N-acetyl-3-(1-carboxyvinyl)-D-glucosamine + NADH + H+ (R03191, EC 1.3.1.98). Catalysed by UDP-N-acetylmuramate dehydrogenase: murB (LU633_23730). Alternatively: UDP-N-acetylmuramate + NADP+ <=> UDP-N-acetyl-3-(1-carboxyvinyl)-D-glucosamine + NADPH + H+ (R03192, EC 1.3.1.98). Catalysed by UDP-N-acetylmuramate dehydrogenase: murB.

[ADP-LDmanHep biosynthesis, sedoheptulose-7P => ADP-LDmanHep (module M00064, complete in this genome)]
(1) Sedoheptulose 7-phosphate <=> D-glycero-beta-D-manno-Heptose 7-phosphate (R05645, EC 5.3.1.28). Catalysed by D-sedoheptulose 7-phosphate isomerase: lpcA (LU633_05290).
(2) D-glycero-beta-D-manno-Heptose 7-phosphate => D-glycero-beta-D-manno-Heptose 1,7-bisphosphate. ATP + D-glycero-beta-D-manno-Heptose 7-phosphate <=> ADP + D-glycero-beta-D-manno-Heptose 1,7-bisphosphate (R05646, EC 2.7.1.167). Catalysed by D-beta-D-heptose 7-phosphate kinase / D-beta-D-heptose 1-phosphate adenosyltransferase: hldE (LU633_04310).
(3) D-glycero-beta-D-manno-Heptose 1,7-bisphosphate => D-glycero-beta-D-manno-Heptose 1-phosphate. D-glycero-beta-D-manno-Heptose 1,7-bisphosphate + H2O <=> D-glycero-beta-D-manno-Heptose 1-phosphate + Orthophosphate (R05647, EC 3.1.3.82). Catalysed by D-glycero-D-manno-heptose 1,7-bisphosphate phosphatase: gmhB (LU633_05155).
(4) D-glycero-beta-D-manno-Heptose 1-phosphate => ADP-D-glycero-beta-D-manno-heptose. ATP + D-glycero-beta-D-manno-Heptose 1-phosphate <=> Diphosphate + ADP-D-glycero-beta-D-manno-heptose (R05644, EC 2.7.7.70). Catalysed by D-beta-D-heptose 7-phosphate kinase / D-beta-D-heptose 1-phosphate adenosyltransferase: hldE.
(5) ADP-D-glycero-beta-D-manno-heptose <=> ADP-L-glycero-beta-D-manno-heptose (R05176, EC 5.1.3.20). Catalysed by ADP-L-glycero-D-manno-heptose 6-epimerase: rfaD (LU633_24115).

[CMP-KDO biosynthesis, ribulose-5P => CMP-KDO (module M00063, complete in this genome)]
(1) D-Ribulose 5-phosphate => D-Arabinose 5-phosphate. D-Arabinose 5-phosphate <=> D-Ribulose 5-phosphate (R01530, EC 5.3.1.13). Catalysed by arabinose-5-phosphate isomerase: kdsD (LU633_03765).
(2) D-Arabinose 5-phosphate => 3-Deoxy-D-manno-octulosonate 8-phosphate. 3-Deoxy-D-manno-octulosonate 8-phosphate + Orthophosphate <=> Phosphoenolpyruvate + D-Arabinose 5-phosphate + H2O (R03254, EC 2.5.1.55). Catalysed by 2-dehydro-3-deoxyphosphooctonate aldolase (KDO 8-P synthase): kdsA (LU633_14515).
(3) 3-Deoxy-D-manno-octulosonate 8-phosphate => 3-Deoxy-D-manno-octulosonate. 3-Deoxy-D-manno-octulosonate 8-phosphate + H2O <=> 3-Deoxy-D-manno-octulosonate + Orthophosphate (R03350, EC 3.1.3.45). Catalysed by 3-deoxy-D-manno-octulosonate 8-phosphate phosphatase (KDO 8-P phosphatase): kdsC (LU633_03760).
(4) 3-Deoxy-D-manno-octulosonate => CMP-3-deoxy-D-manno-octulosonate. CTP + 3-Deoxy-D-manno-octulosonate <=> Diphosphate + CMP-3-deoxy-D-manno-octulosonate (R03351, EC 2.7.7.38). Catalysed by 3-deoxy-manno-octulosonate cytidylyltransferase (CMP-KDO synthetase): kdsB (LU633_15610).

[Und-P-alpha-L-Ara4N biosynthesis, UDP-Glc => UDP-L-Ara4FN => Und-P-alpha-L-Ara4N (module M00761, complete in this genome)]
(1) UDP-glucose => UDP-glucuronate. UDP-glucose + H2O + 2 NAD+ <=> UDP-glucuronate + 2 NADH + 2 H+ (R00286, EC 1.1.1.22). Catalysed by UDPglucose 6-dehydrogenase: LU633_12155.
(2) UDP-glucuronate => UDP-L-Ara4O. UDP-glucuronate + NAD+ <=> UDP-L-Ara4O + CO2 + NADH + H+ (R07658, EC 1.1.1.305). Catalysed by UDP-4-amino-4-deoxy-L-arabinose formyltransferase / UDP-glucuronic acid dehydrogenase (UDP-4-keto-hexauronic acid decarboxylating): arnA (LU633_08580).
(3) UDP-L-Ara4O => UDP-L-Ara4N. UDP-L-Ara4O + L-Glutamate <=> UDP-L-Ara4N + 2-Oxoglutarate (R07659, EC 2.6.1.87). Catalysed by UDP-4-amino-4-deoxy-L-arabinose-oxoglutarate aminotransferase: arnB (LU633_08570).
(4) UDP-L-Ara4N => UDP-L-Ara4FN. 10-Formyltetrahydrofolate + UDP-L-Ara4N <=> Tetrahydrofolate + UDP-L-Ara4FN (R07660, EC 2.1.2.13). Catalysed by UDP-4-amino-4-deoxy-L-arabinose formyltransferase / UDP-glucuronic acid dehydrogenase (UDP-4-keto-hexauronic acid decarboxylating): arnA.
(5) UDP-L-Ara4FN => Undecaprenyl phosphate alpha-L-Ara4FN. UDP-L-Ara4FN + di-trans,poly-cis-Undecaprenyl phosphate <=> Undecaprenyl phosphate alpha-L-Ara4FN + UDP (R07661, EC 2.4.2.53). Catalysed by undecaprenyl-phosphate 4-deoxy-4-formamido-L-arabinose transferase: arnC (LU633_08575).
(6) Undecaprenyl phosphate alpha-L-Ara4FN => Undecaprenyl phosphate alpha-L-Ara4N. Reaction R07662.

[dTDP-L-Rha biosynthesis, Glc-1P => dTDP-L-Rha (module M00793, complete in this genome)]
(1) D-Glucose 1-phosphate => dTDP-glucose. dTTP + D-Glucose 1-phosphate <=> Diphosphate + dTDP-glucose (R02328, EC 2.7.7.24). Catalysed by glucose-1-phosphate thymidylyltransferase: rfbA (LU633_16535).
(2) dTDP-glucose => dTDP-4-oxo-6-deoxy-D-glucose. dTDP-glucose <=> dTDP-4-oxo-6-deoxy-D-glucose + H2O (R06513, EC 4.2.1.46). Catalysed by dTDP-glucose 4,6-dehydratase: rfbB (LU633_16545).
(3) dTDP-4-oxo-6-deoxy-D-glucose <=> dTDP-4-dehydro-beta-L-rhamnose (R06514, EC 5.1.3.13). Catalysed by dTDP-4-dehydrorhamnose 3,5-epimerase: rfbC (LU633_11060), rfbC (LU633_16530).
(4) dTDP-4-dehydro-beta-L-rhamnose => dTDP-L-rhamnose. dTDP-L-rhamnose + NADP+ <=> dTDP-4-dehydro-beta-L-rhamnose + NADPH + H+ (R02777, EC 1.1.1.133). Catalysed by dTDP-4-dehydrorhamnose reductase: rfbD (LU633_16540).

[dTDP-D-Fuc4NAc biosynthesis, Glc-1P => dTDP-D-Fuc4NAc (module M01025, complete in this genome)]
(1) D-Glucose 1-phosphate => dTDP-glucose. Reaction R02328 (rfbA), as in step 1 of module M00793.
(2) dTDP-glucose => dTDP-4-oxo-6-deoxy-D-glucose. Reaction R06513 (rfbB), as in step 2 of module M00793.
(3) dTDP-4-oxo-6-deoxy-D-glucose => dTDP-4-amino-4,6-dideoxy-D-galactose. dTDP-4-amino-4,6-dideoxy-D-galactose + 2-Oxoglutarate <=> dTDP-4-oxo-6-deoxy-D-glucose + L-Glutamate (R04438, EC 2.6.1.59). Catalysed by dTDP-4-amino-4,6-dideoxygalactose transaminase: rffA (LU633_24955).
(4) dTDP-4-amino-4,6-dideoxy-D-galactose => dTDP-4-acetamido-4,6-dideoxy-alpha-D-galactose. Acetyl-CoA + dTDP-4-amino-4,6-dideoxy-D-galactose <=> CoA + dTDP-4-acetamido-4,6-dideoxy-alpha-D-galactose (R10142, EC 2.3.1.210). Catalysed by dTDP-4-amino-4,6-dideoxy-D-galactose acyltransferase: rffC (LU633_24960).

[UDP-Glc biosynthesis, Glc => UDP-Glc (module M00549, complete in this genome)]
(1) alpha-D-Glucose => alpha-D-Glucose 6-phosphate. ATP + alpha-D-Glucose <=> ADP + alpha-D-Glucose 6-phosphate (R01786, EC 2.7.1.2). Catalysed by glucokinase: glk (LU633_19615); glucokinase: LU633_01305.
(2) alpha-D-Glucose 6-phosphate => D-Glucose 1-phosphate. D-Glucose 1-phosphate <=> alpha-D-Glucose 6-phosphate (R00959, EC 5.4.2.2). Catalysed by phosphoglucomutase: pgm (LU633_08900).
(3) D-Glucose 1-phosphate => UDP-glucose. UTP + D-Glucose 1-phosphate <=> Diphosphate + UDP-glucose (R00289, EC 2.7.7.9). Catalysed by UTP--glucose-1-phosphate uridylyltransferase: galU (LU633_12150), galF (LU633_16570).

[UDP-Gal biosynthesis, Gal => UDP-Gal (module M00554, complete in this genome)]
(1) alpha-D-Galactose => alpha-D-Galactose 1-phosphate. ATP + alpha-D-Galactose <=> ADP + alpha-D-Galactose 1-phosphate (R01092, EC 2.7.1.6). Catalysed by galactokinase: galK (LU633_09120).
(2) alpha-D-Galactose 1-phosphate => UDP-alpha-D-galactose. UDP-glucose + alpha-D-Galactose 1-phosphate <=> D-Glucose 1-phosphate + UDP-alpha-D-galactose (R00955, EC 2.7.7.12). Catalysed by UDPglucose--hexose-1-phosphate uridylyltransferase: galT (LU633_09125).

[UDP-ManNAcA biosynthesis, UDP-GlcNAc => UDP-ManNAcA (module M01014, complete in this genome)]
(1) UDP-N-acetyl-alpha-D-glucosamine <=> UDP-N-acetyl-D-mannosamine (R00420, EC 5.1.3.14). Catalysed by UDP-N-acetylglucosamine 2-epimerase (non-hydrolysing): wecB (LU633_24970).
(2) UDP-N-acetyl-D-mannosamine => UDP-N-acetyl-D-mannosaminouronate. UDP-N-acetyl-D-mannosamine + 2 NAD+ + H2O <=> UDP-N-acetyl-D-mannosaminouronate + 2 NADH + 2 H+ (R03317, EC 1.1.1.336). Catalysed by UDP-N-acetyl-D-mannosaminuronic acid dehydrogenase: wecC (LU633_24965).

[GDP-DDmanHep biosynthesis, sedoheptulose-7P => GDP-DDmanHep (module M01028, partly present)]
(1) Sedoheptulose 7-phosphate <=> D-glycero-alpha-D-manno-Heptose 7-phosphate (R09769, EC 5.3.1.28). Catalysed by D-sedoheptulose 7-phosphate isomerase: lpcA.
(2) D-glycero-alpha-D-manno-Heptose 7-phosphate => D-glycero-alpha-D-manno-Heptose 1,7-bisphosphate. Reaction R09770.
(3) D-glycero-alpha-D-manno-Heptose 1,7-bisphosphate => D-glycero-alpha-D-manno-Heptose 1-phosphate. D-glycero-alpha-D-manno-Heptose 1,7-bisphosphate + H2O <=> D-glycero-alpha-D-manno-Heptose 1-phosphate + Orthophosphate (R09771, EC 3.1.3.83). Catalysed by D-glycero-D-manno-heptose 1,7-bisphosphate phosphatase: gmhB.
(4) D-glycero-alpha-D-manno-Heptose 1-phosphate => GDP-D-glycero-alpha-D-manno-heptose. Reaction R09772.

[CDP-Abe biosynthesis, Glc-1P => CDP-Abe (module M01030, partly present)]
(1) D-Glucose 1-phosphate => CDP-glucose. CTP + D-Glucose 1-phosphate <=> Diphosphate + CDP-glucose (R00956, EC 2.7.7.33). Catalysed by glucose-1-phosphate cytidylyltransferase: rfbF (LU633_11070).
(2) CDP-glucose => CDP-4-dehydro-6-deoxy-D-glucose. CDP-glucose <=> CDP-4-dehydro-6-deoxy-D-glucose + H2O (R02426, EC 4.2.1.45). Catalysed by CDP-glucose 4,6-dehydratase: rfbG (LU633_11065).
(3) CDP-4-dehydro-6-deoxy-D-glucose => CDP-4-dehydro-3,6-dideoxy-D-glucose. Reaction R03391 or R03392.
(4) CDP-4-dehydro-3,6-dideoxy-D-glucose => CDP-abequose. Reaction R08711.

[Further reactions]
1,6-Anhydro-N-acetyl-beta-muramate => N-Acetylmuramic acid 6-phosphate. ATP + 1,6-Anhydro-N-acetyl-beta-muramate + H2O <=> ADP + N-Acetylmuramic acid 6-phosphate (R12755, EC 2.7.1.170). Catalysed by anhydro-N-acetylmuramic acid kinase: anmK (LU633_13990).
UDP-glucuronate <=> UDP-D-galacturonate (R01385, EC 5.1.3.6). Catalysed by UDP-glucuronate 4-epimerase: LU633_12160.
UDP-glucose <=> UDP-alpha-D-galactose (R00291, EC 5.1.3.2). Catalysed by UDP-glucose 4-epimerase: galE (LU633_16565).
alpha-D-Glucose 6-phosphate <=> D-Fructose 6-phosphate (R13199, EC 5.3.1.9). Catalysed by glucose-6-phosphate isomerase: pgi (LU633_24595).
D-Fructose => D-Fructose 6-phosphate. ATP + D-Fructose <=> ADP + D-Fructose 6-phosphate (R00760, EC 2.7.1.4). Catalysed by fructokinase: LU633_20595.

[Modules complete in this genome]
CMP-KDO biosynthesis, ribulose-5P => CMP-KDO (M00063)
ADP-LDmanHep biosynthesis, sedoheptulose-7P => ADP-LDmanHep (M00064)
UDP-Glc biosynthesis, Glc => UDP-Glc (M00549)
Und-P-alpha-L-Ara4N biosynthesis, UDP-Glc => UDP-L-Ara4FN => Und-P-alpha-L-Ara4N (M00761)
UDP-Gal biosynthesis, Gal => UDP-Gal (M00554)
dTDP-L-Rha biosynthesis, Glc-1P => dTDP-L-Rha (M00793)
UDP-GlcNAc biosynthesis, prokaryotes, Fru-6P => UDP-GlcNAc (M00909)
UDP-MurNAc biosynthesis, Fru-6P => UDP-MurNAc (M00995)
UDP-GlcA/GalA biosynthesis, UDP-Glc => UDP-GlcA => UDP-GalA (M00999)
UDP-ManNAcA biosynthesis, UDP-GlcNAc => UDP-ManNAcA (M01014)
dTDP-D-Fuc4NAc biosynthesis, Glc-1P => dTDP-D-Fuc4NAc (M01025)
